Cardiolipin Biosynthesis CL(i-13:0/14:0/17:0/24:0) (PW316143)

Organism: Mus musculus
Category: Metabolic
Propagated by homology from PW233091

Description:
Cardiolipin (CL) is an important component of the inner mitochondrial membrane where it constitutes about 20% of the total lipid composition. It is essential for the optimal function of numerous enzymes that are involved in mitochondrial energy metabolism (Wikipedia). Cardiolipin biosynthesis occurs mainly in the mitochondria, but there also exists an alternative synthesis route for CDP-diacylglycerol that takes place in the endoplasmic reticulum. This second route may supplement this pathway. All membrane-localized enzymes are coloured dark green in the image. First, dihydroxyacetone phosphate (or glycerone phosphate) from glycolysis is used by the cytosolic enzyme glycerol-3-phosphate dehydrogenase [NAD(+)] to synthesize sn-glycerol 3-phosphate. Second, the mitochondrial outer membrane enzyme glycerol-3-phosphate acyltransferase esterifies an acyl-group to the sn-1 position of sn-glycerol 3-phosphate to form 1-acyl-sn-glycerol 3-phosphate (lysophosphatidic acid or LPA). Third, the enzyme 1-acyl-sn-glycerol-3-phosphate acyltransferase converts LPA into phosphatidic acid (PA or 1,2-diacyl-sn-glycerol 3-phosphate) by esterifying an acyl-group to the sn-2 position of the glycerol backbone. PA is then transferred to the inner mitochondrial membrane to continue cardiolipin synthesis. Fourth, magnesium-dependent phosphatidate cytidylyltransferase catalyzes the conversion of PA into CDP-diacylglycerol. Fifth, CDP-diacylglycerol--glycerol-3-phosphate 3-phosphatidyltransferase synthesizes phosphatidylglycerophosphate (PGP). Sixth, phosphatidylglycerophosphatase and protein-tyrosine phosphatase dephosphorylates PGP to form phosphatidylglycerol (PG). Last, cardiolipin synthase catalyzes the synthesis of cardiolipin by transferring a phosphatidyl group from a second CDP-diacylglycerol to PG. It requires a divalent metal cation cofactor.

Reactions among these elements:
1. Dihydroxyacetone phosphate + NADH => Glycerol 3-phosphate + NAD; enzyme: Glycerol-3-phosphate dehydrogenase [NAD(+)], cytoplasmic (Gpd1)
2. Isotridecanoyl-CoA + Glycerol 3-phosphate => Coenzyme A + LysoPA(i-13:0/0:0); enzyme: Glycerol-3-phosphate acyltransferase

Proteins:
Glycerol-3-phosphate dehydrogenase [NAD(+)], cytoplasmic (Gpd1, P13707); Glycerol-3-phosphate dehydrogenase [NAD(+)], cytoplasmic (Gpd1, Q5DTS5); 1-Acyl-sn-glycerol-3-phosphate acyltransferase epsilon (Agpat5, Q9D1E8); 1-acyl-sn-glycerol-3-phosphate acyltransferase epsilon (Agpat5, Q8CGN6); Phosphatidate cytidylyltransferase 2 (Cds2, Q99L43); Phosphatidate cytidylyltransferase 2 (Cds2, Q6NSU1); CDP-diacylglycerol--glycerol-3-phosphate 3-phosphatidyltransferase, mitochondrial (Pgs1, Q8BHF7); CDP-diacylglycerol--glycerol-3-phosphate 3-phosphatidyltransferase, mitochondrial (Pgs1, Q8R4R7); Phosphatidylglycerophosphatase and protein-tyrosine phosphatase 1 (Ptpmt1, Q66GT5); Phosphatidylglycerophosphatase and protein-tyrosine phosphatase 1 (Ptpmt1, Q9D622); Glycerol-3-phosphate acyltransferase; Cardiolipin synthase

Genes in the diagram:
Gpam, Crls1

Metabolites:
Coenzyme A; Cytidine monophosphate; Cytidine triphosphate; Dihydroxyacetone phosphate; Glycerol 3-phosphate; Hydrogen Ion; Isotridecanoyl-CoA; LysoPA(i-13:0/0:0); NAD; NADH; PG(16:0/16:0); Phosphate; Pyrophosphate; Tetradecanoyl-CoA ; Water